1218173.9 (emmamglass/ProbioticsAndWomensHealth): Reactions with no subsystem
Organism: Alkalihalobacillus alcalophilus ATCC 27647 = CGMCC 1.3604
102 reactions and 170 genes.
Gene identifiers with a prefix, such as pri:PRIO_4346, appear to be sequence matches in KEGG and can belong to other species.

- 2 GTP <=> cdiGMP + 2 PPi + 2 H+ in the cytosol. Pled (EC 2.7.7.65), encoded by pri:PRIO_4346 or mthr:MSTHT_0740 or rbe:RBE_0973 or mhaz:BHR79_03895 or nsa:Nitsa_1620 or mmh:Mmah_1021 or caby:Cabys_1654 or tjr:TherJR_1765 or mls:MSLAZ_1145 or mzi:HWN40_09105 or din:Selin_0942 or bif:N288_19860 or cpaf:C6V80_04745 or gba:J421_2715 or mhor:MSHOH_2111 or nap:C3L23_05350 or wsu:WS0414 or wsu:WS0344 or ren:EF513_01335 or pxv:FXF36_07865 or sphn:BV902_20090.
- H2O + cdiGMP <=> 5'-Phosphoguanylyl(3'->5')guanosine + H+ in the cytosol. Phosphodiesterase (Misleading) (EC 3.1.4.52), encoded by vha:VIBHAR_06170 or sks:FCN78_13890 or mad:HP15_p187g91 or scot:HBA18_16695.
- ATP + Adenylylselenate <=> 3'-Phosphoadenylylselenate + ADP + H+ in the cytosol. ATP:adenylylsulfate 3'-phosphotransferase (EC 2.7.1.25), encoded by ctyk:CTK_C12920 or bkw:BkAM31D_06005 or pmob:HG718_01310 or gur:Gura_3828 or bob:GN304_01215 or ali:AZOLI_0769.
- N-Acetylmuramoyl-Ala + H2O <=> N-Acetyl-D-muramoate + L-Alanine in the cytosol. N-Acetylmuramoyl-Ala amidohydrolase (EC 3.5.1.28), encoded by bkw:BkAM31D_21425 or ble:BleG1_3777 or bcl:ABC3295 or cpo:COPRO5265_1143 or bon:A361_08360 or bcq:BCQ_2919 or bpf:BpOF4_15310 or vni:VIBNI_B1446 or cfm:BJL90_03590 or apak:AP3564_18715 or bkw:BkAM31D_00930 or bkw:BkAM31D_14015 or bsy:I653_12385 or vac:E4Z98_09110 or bhk:B4U37_17825 or clb:Clo1100_3569 or bkw:BkAM31D_17480 or bcy:Bcer98_3449 or ocb:CV093_18635.
- 0.5 L-Alanine + 0.25 L-Arginine + 0.5 L-Asparagine + 0.5 L-Aspartate + 0.05 L-Cysteine + 0.25 L-Glutamine + 0.5 L-Glutamate + 0.5 Glycine + 0.05 L-Histidine + 0.5 L-Isoleucine + 0.5 L-Leucine + 0.5 L-Lysine + 0.25 L-Methionine + 0.5 L-Phenylalanine + 0.25 L-Proline + 0.5 L-Serine + 0.5 L-Threonine + 0.05 L-Tryptophan + 0.25 L-Tyrosine + 0.5 L-Valine + H2O + 20 ATP => Protein biosynthesis + 20 ADP + 20 Phosphate in the cytosol. Protein biosynthesis, no gene assigned.
- 0.4 Protein biosynthesis + 0.15 RNA transcription + 0.05 DNA replication + 0.05 Lipid + 0.2 Cell Wall polymer + 0.2 Cofactor Pool + 20 H2O + 20 ATP => Biomass + 20 ADP + 20 Phosphate in the cytosol. Biomass Reaction, no gene assigned.
- 6-O-phosphonato-alpha-D-glucopyranose + NADP <=> NADPH + H+ + 6-phospho-D-glucono-1-5-lactone in the cytosol. Glucose 6-Phosphate Dehydrogenase (G6P-A) (EC 1.1.1.49), encoded by bmeg:BG04_5590 or bco:Bcell_3667.
- tRNA with a 3' cytidine + CTP <=> tRNA with a 3' CC + PPi + H+ in the cytosol. CTP:tRNA cytidylyltransferase (EC 2.7.7.72), encoded by bpf:BpOF4_15585 or bkw:BkAM31D_17495 or tai:Taci_0750 or cni:Calni_0967.
- tRNA with a 3' CC + ATP <=> tRNA with a 3' CCA end + PPi + H+ in the cytosol. ATP:tRNA adenylyltransferase (EC 2.7.7.72), encoded by bpf:BpOF4_15585 or bkw:BkAM31D_17495 or tai:Taci_0750 or cni:Calni_0967.
- Acyl-[acyl-carrier protein] + NADP <=> trans-2,3-Dehydroacyl-[acyl-carrier protein] + NADPH + H+ in the cytosol. 1.3.1.10-RXN (EC 1.3.1.104, 1.3.1.39), encoded by bpf:BpOF4_01810 or bpf:BpOF4_10865.
- ATP + D-Fructose <=> ADP + H+ + D-fructose-6-phosphate in the cytosol. Fructokinase (EC 2.7.1.1, 2.7.1.4), encoded by pdg:BCM40_00940 or bhk:B4U37_20800.
- NAD + 4-(Phosphonooxy)-threonine => NADH + CO2 + 3-Amino-2-oxopropyl phosphate in the cytosol. 4-(phosphonooxy)threonine:NAD oxidoreductase (EC 1.1.1.262), encoded by axn:AX27061_1726 or rhj:HZY79_12550.
- dTDPglucose <=> dTDP-galactose in the cytosol. dTDPglucose 4-epimerase (EC 5.1.3.2), encoded by afa:UZ73_07045 or hcv:FTV88_1153 or bkw:BkAM31D_22720 or baco:OXB_0094 or pbk:Back11_63570 or bkw:BkAM31D_17550 or thy:A3L12_02980 or mib:UY43_C0001G0679.
- 2 S + Protein N6-(octanoyl)lysine + S-Adenosyl-L-methionine <=> 5'-Deoxyadenosine + L-Methionine + H+ + Protein N6-(lipoyl)lysine in the cytosol. Protein N6 Octanoyl Lysine Sulfur Sulfurtransferase, encoded by bkw:BkAM31D_19965.
- H2O + ATP + Selenomethionine <=> Se-Adenosylselenomethionine + Phosphate + PPi + H+ in the cytosol. Atp:L-Selenomethione S-Adenosyltransferase (EC 2.5.1.6), encoded by bkw:BkAM31D_19200.
- Monocarboxylic acid amide + H2O <=> NH3 + Carboxylic acid in the cytosol. Monocarboxylic acid amide amidohydrolase (EC 3.5.1.4), encoded by bco:Bcell_1240 or vei:Veis_0353 or lagg:B0E33_10030 or bcir:C2I06_11890.
- Cyanoglycoside + H2O <=> Cyanohydrin + D-Glucose in the cytosol. Cyanoglycoside glucohydrolase (EC 3.2.1.21), encoded by now:GBF35_11770 or pib:BBD41_12565 or lpk:LACPI_0678 or mfol:DXT68_14260.
- D-Glucose + Galactose => LACT + H2O in the cytosol. B-Galactosidase (EC 3.2.1.108, 3.2.1.23), encoded by grc:GI584_08315 or gse:GT50_16490 or taj:C1A40_05145.
- tRNA uridine + C15812 + ATP <=> tRNA containing s2U + C15811 + PPi + AMP in the cytosol. [enzyme]-S-sulfanylcysteine:tRNA-uridine sulfurtransferase(ATP-hydrolysing) (EC 2.8.1.4), encoded by bpf:BpOF4_11830 or fph:Fphi_1863.
- Se-Methylselenocysteine + (5-L-Glutamyl)-peptide <=> 5-L-Glutamyl-Se-methylselenocysteine + Peptide in the cytosol. (5-L-Glutamyl)-Peptide:Se-Methylselenocysteine 5-Glutamyltransferase (EC 2.3.2.2), encoded by aqt:FN924_09445 or bpf:BpOF4_10555.
- Leukotriene C4 + H2O <=> LTD4 + 2-Aminoglutaric acid in the cytosol. gamma-glutamyltranspeptidase family protein (EC 2.3.2.2), encoded by aqt:FN924_09445 or bpf:BpOF4_10555.
- 2-Aminoglutaric acid + H+ + L-3-Cyanoalanine => gamma-Glutamyl-3-aminopropiononitrile + H2O + CO2 in the cytosol. Gamma Glutamyl Beta Aminopropiononitrile Amidohydrolase, encoded by aqt:FN924_09445 or bpf:BpOF4_10555.
- 2-Inosose => D-2,3-Diketo 4-deoxy-epi-inositol + H2O in the cytosol. R05659, encoded by cbt:CLH_1257 or aalg:AREALGSMS7_04003 or bon:A361_16605.
- 2-Hydroxyethyl-ThPP + Pyruvate <=> (2S)-2-hydroxy-2-methyl-3-oxobutanoate + TPP in the cytosol. (S)-2-Acetolactate pyruvate-lyase (carboxylating) (EC 2.2.1.6), encoded by bpf:BpOF4_03025 or bkw:BkAM31D_18285.
- 2-Oxobutyrate + 2-Hydroxyethyl-ThPP <=> 2-Aceto-2-hydroxybutanoate + TPP in the cytosol. (S)-2-Aceto-2-hydroxybutanoate pyruvate-lyase (carboxylating) (EC 2.2.1.6), encoded by bpf:BpOF4_03025 or bkw:BkAM31D_18285.
- Pyruvate + 2-Hydroxyethyl-ThPP <=> TPP + ALCTT in the cytosol. 2-Acetolactate pyruvate-lyase (carboxylating) (EC 2.2.1.6), encoded by bpf:BpOF4_03025 or bkw:BkAM31D_18285.
- S-(3-Methylbutanoyl)-dihydrolipoamide + CoA <=> Isovaleryl-CoA + Dihydrolipoamide in the cytosol. Dihydrolipoyllysine-Residue (2-Methylpropanoyl)Transferase, Isovaleryl-Coa Forming (EC 2.3.1.168), encoded by bha:BH2761.
- CoA + S-(2-Methylbutanoyl)-dihydrolipoamide <=> 2-Methylbutyryl-CoA + Dihydrolipoamide in the cytosol. Dihydrolipoyllysine-Residue (2-Methylpropanoyl)Transferase, 2-Methylbutanoyl-Coa Forming (EC 2.3.1.168), encoded by bha:BH2761.
- NAD + Dihydrolipoamide <=> NADH + H+ + Lipoamide in the cytosol. Dihydrolipoamide Dehydrogenase (EC 1.8.1.4), encoded by bpf:BpOF4_01065 or grc:GI584_10235 or bpf:BpOF4_01425.
- Lipoamide + H+ + 3-Methyl-2-oxobutanoate => S-(2-Methylpropionyl)-dihydrolipoamide + CO2 in the cytosol. 3-Methyl-2-Oxobutanoate:Lipoamide Oxidoreductase(Decarboxylating And Acceptor-2-Methylpropanoylating) (EC 1.2.4.4), encoded by bpf:BpOF4_01420 or phm:PSMK_10410 or bpf:BpOF4_01415.
- 2-Oxo-3-methylvalerate + H+ + Lipoamide <=> S-(2-Methylbutanoyl)-dihydrolipoamide + CO2 in the cytosol. 2-oxoisovalerate dehydrogenase, putative / 3-methyl-2-oxobutanoate dehydrogenase, putative / branched-chain alpha-keto acid dehydrogenase E1 alpha subunit, putative (EC 1.2.4.4), encoded by bpf:BpOF4_01420 or phm:PSMK_10410 or bpf:BpOF4_01415.
- Pyruvate + H+ + Lipoamide => CO2 + S-Acetyldihydrolipoamide in the cytosol. PYRUVATEDECARB-RXN (EC 1.2.4.1), encoded by geb:GM18_3920 or bthv:CQJ30_02935 or bpf:BpOF4_01080 or bkw:BkAM31D_15660.
- Methanol + H2O2 => Formaldehyde + 2 H2O in the cytosol. Methanol Hydrogen Peroxide Oxidoreductase (EC 1.11.1.21, 1.11.1.6, 1.11.1.7), encoded by bkw:BkAM31D_02710 or rsa:RSal33209_0845 or bha:BH1306 or hda:BB347_06100 or rue:DT065_05675.
- O2 + 2 Menaquinol <=> 2 H2O + 2 mql7 in the cytosol. menaquinol:O2 oxidoreductase (H+-transporting) (EC 1.10.3.12), encoded by vil:CFK37_17565.
- H2O + Melibiose <=> Galactose + ALPHA-D-GLUCOSE in the cytosol. Melibiose Galactohydrolase (Glc-A), encoded by meku:HUW50_14730 or meku:HUW50_15310.
- D-Mannose1-phosphate + ALPHA-D-GLUCOSE => (Glc)1 (Man)1 + Phosphate in the cytosol. 4-O-beta-D-mannopyranosyl-D-glucopyranose:phosphate alpha-D-mannosyltransferase (EC 2.4.1.281), encoded by meku:HUW50_05290.
- 2-Propyn-1-al + H2O + NAD <=> Propynoate + NADH + 2 H+ in the cytosol. 2-Propyn-1-al:NAD+ oxidoreductase (EC 1.2.1.3), encoded by bmur:ABE28_013555 or bpf:BpOF4_10520.
- (2Z,6Z,10Z,14Z,18Z,22Z,26Z,30Z,34E,38E)-3,7,11,15,19,23,27,31,35,39,43-undecamethyltetratetraconta-2,6,10,14,18,22,26,30,34,38,42-undecaen-1-yl phosphate + UDP-glucose <=> alpha-D-Glucopyranosyl-diphospho-ditrans,octacis-undecaprenol + UMP in the cytosol. UDP-glucose:ditrans,octacis-undecaprenyl-phosphate glucose phosphotransferase (EC 2.7.8.31), encoded by bic:LMTR13_09660 or pbor:BSF38_00473.
- 2-Dehydro-D-galactonate + NADP <=> 2,5-diketo-D-gluconate + NADPH + H+ in the cytosol. 2-dehydro-L-idonate:NADP+ 5-oxidoreductase (EC 1.1.1.274), encoded by amd:AMED_6780 or sfq:C7J90_09690 or srw:TUE45_07145.
- H2O + Adenosine 3-5-bisphosphate => Phosphate + AMP in the cytosol. 3'(2'),5'-BISPHOSPHATE-NUCLEOTIDASE-RXN (EC 3.1.3.7), encoded by bpf:BpOF4_03430 or kst:KSMBR1_2007 or bkw:BkAM31D_13790 or pri:PRIO_2916 or bip:Bint_1164 or mbas:ALGA_2624 or dal:Dalk_2742 or cbo:CBO0656.
- 5beta-Cholestane-3alpha,7alpha,26-triol + NAD <=> NADH + H+ + 3alpha,7alpha-Dihydroxy-5beta-cholestan-26-al in the cytosol. rxn03282 (EC 1.1.1.1), encoded by ret:RHE_CH00460.
- 3alpha,7alpha-Dihydroxy-5beta-cholestan-26-al + H2O + NAD <=> 3alpha,7alpha-Dihydroxy-5beta-cholestanate + NADH + 2 H+ in the cytosol. 3alpha,7alpha-Dihydroxy-5beta-cholestan-26-al:NAD+ oxidoreductase (EC 1.2.1.3), encoded by bmur:ABE28_013555 or bpf:BpOF4_10520.
- Citrate <=> Isocitrate in the cytosol. Aconitate Hydratase, Glyoxysome (EC 4.2.1.3), encoded by hyf:DTO96_101282 or bkw:BkAM31D_13870.
- H2S2O3 + O-Acetyl-L-serine + trdrd <=> Acetate + H+ + Sulfite + L-Cysteine + trdox in the cytosol. O3-Acetyl-L-serine acetate-lyase (adding hydrogen sulfide) (EC 2.5.1.47, 2.5.1.49), encoded by bpf:BpOF4_20154 or bko:CKF48_03020 or bha:BH3271 or pfla:Pflav_073950 or bpf:BpOF4_08340.
- ATP + Acetate + ACP <=> PPi + AMP + H+ + Acetyl-ACP in the cytosol. acetate:[acyl-carrier-protein] ligase (AMP-forming) (EC 6.2.1.35), no gene assigned.
- 3 H2O + NADP + H2S <=> NADPH + 5 H+ + Sulfite in the cytosol. Hydrogen Sulfide Nadp Oxidoreductase, encoded by bkw:BkAM31D_12270 or bpf:BpOF4_16930 or bay:RBAM_030600.
- L-Cysteine + O-Succinyl-L-homoserine => Cystathionine + Succinate + H+ in the cytosol. O-Succinylhomoserine (Thiol)-Lyase (EC 2.5.1.48), encoded by bkw:BkAM31D_10850 or oih:OB2949.
- H2O + 2 NAD + L-Histidinol <=> 2 NADH + 3 H+ + L-Histidine in the cytosol. Histidinol dehydrogenase (EC 1.1.1.23), encoded by bha:BH3582.
- 7 H+ + Selenite + 6 Reducedferredoxin <=> 3 H2O + Selenide + 6 Oxidizedferredoxin in the cytosol. Hydrogen-sulfide:ferredoxin oxidoreductase (EC 1.8.7.1), encoded by pmx:PERMA_0517.
- L-2-Amino-4-(hydroxymethylphosphinyl)butanoate + Acetyl-CoA <=> N-Acetylphinothricin + CoA + H+ in the cytosol. acetyl-CoA:phosphinothricin N-acetyltransferase (EC 2.3.1.183), encoded by vct:JV59_32675.
- Vitamin K + NADH + H+ <=> Reduced Vitamin K + NAD in the cytosol. NADH:(quinone-acceptor) oxidoreductase (EC 1.6.5.2), encoded by bkw:BkAM31D_20425 or hte:Hydth_1741 or bhk:B4U37_02050.
- beta-Cellobiose <=> D-Glucosyl-D-mannose in the cytosol. Cellobiose 2-epimerase (EC 5.1.3.11), encoded by ccb:Clocel_3198.
- Starch <=> Dextrin in the cytosol. Alpha-Amylase, Amy3, Putative / 1,4-Alpha-D-Glucan Glucanohydrolase, Putative (EC 3.2.1.1), encoded by hor:Hore_23200 or bcir:C2I06_14155.
- O2 + L-Malate => H2O2 + Oxaloacetate in the cytosol. Malate Oxidase (EC 1.1.3.3), encoded by meku:HUW50_21415.
- O2 + L-Phenylalanine + Tetrahydrobiopterin => L-Tyrosine + 4a-Hydroxytetrahydrobiopterin in the cytosol. L-Phenylalanine,Tetrahydrobiopterin:Oxygen Oxidoreductase(4-Hydroxylating) (EC 1.14.16.1), encoded by bon:A361_02845.
- 4a-Hydroxytetrahydrobiopterin <=> Dihydrobiopterin + H2O in the cytosol. 4a-hydroxytetrahydrobiopterin hydro-lyase (EC 4.2.1.96), encoded by bon:A361_02840.
- Purine + Ribose 1-phosphate => Nebularine + Phosphate in the cytosol. Purine-Nucleoside:Phosphate Ribosyltransferase (EC 2.4.2.1), encoded by bpf:BpOF4_14760 or bhk:B4U37_11865.
- Base Q + tRNA guanine <=> tRNA queuine + Guanine in the cytosol. tRNA-guanine:queuine tRNA-ribosyltransferase (EC 2.4.2.29), encoded by psf:PSE_3210 or bpf:BpOF4_11680.
- 3 Quinolinate + H+ + 5 PRPP => 13 CO + 6 PPi + 3 Nicotinate ribonucleotide in the cytosol. Nicotinate Nucleotide Pyrophosphate Phosphoribosyltransferase Carboxylating, encoded by bxi:BK049_14865.
- [Protein]-L-serine + UDP-N-acetylglucosamine <=> [Protein]-3-O-(N-acetyl-D-glucosaminyl)-L-serine + UDP in the cytosol. UDP-N-acetyl-D-glucosamine:protein-O-beta-N-acetyl-D-glucosaminyl transferase (EC 2.4.1.255), encoded by dfs:HGD76_03640.
- ATP + N-Acetyl-beta-D-glucosamine <=> 2-acetamido-2-deoxy-1-O-phosphonato-alpha-D-glucopyranose + ADP + H+ in the cytosol. ATP:N-acetyl-D-glucosamine 1-phosphotransferase (EC 2.7.1.162), encoded by mbas:ALGA_0544 or emx:FKV68_00190.
- Aldoxime <=> H2O + R-CN in the cytosol. Acetaldehyde oxime hydro-lyase (EC 4.99.1.5), encoded by noh:G5V57_16060.
- 1,2-Diacyl-sn-glycerol dihexadecanoyl + ATP <=> 1,2-dihexadecanoyl-sn-glycerol 3-phosphate + ADP in the cytosol. diacylglycerol kinase (n-C16:0) (EC 2.7.1.107), no gene assigned.
- CTP + 1,2-dihexadecanoyl-sn-glycerol 3-phosphate <=> CDP-1,2-dihexadecanoylglycerol + PPi + H+ in the cytosol. CDP-diacylglycerol synthetase (n-C16:0) (EC 2.7.7.41), no gene assigned.
- Glycerol-3-phosphate + CDP-1,2-dihexadecanoylglycerol <=> CMP + Phosphatidylglycerophosphate dihexadecanoyl in the cytosol. Phosphatidylglycerol synthase (n-C16:0) (EC 2.7.8.5), no gene assigned.
- 0.005 Phosphatidylglycerophosphate ditetradecanoyl + 0.005 Phosphatidylglycerophosphate dihexadecanoyl + 0.005 Phosphatidylglycerol dioctadecanoyl + 0.005 Diglucosyl-1,2 dipalmitoylglycerol + 0.005 Diglucosyl-1,2 dimyristoylglycerol + 0.005 Monoglucosyl-1,2 dipalmitoylglycerol + 0.005 Monoglucosyl-1,2 dimyristoylglycerol => Lipid in the cytosol. Lipid composition, no gene assigned.
- 1-hexadecanoyl-sn-glycerol 3-phosphate + Palmitoyl-CoA <=> CoA + 1,2-dihexadecanoyl-sn-glycerol 3-phosphate in the cytosol. palmitoyl-1-acylglycerol-3-phosphate O-acyltransferase (EC 2.3.1.51), no gene assigned.
- 8 NADH + PPi + AMP + 9 Acetyl-CoA + 9 H+ + 8 FADH2 => ocdca + 8 H2O + ATP + 8 NAD + 9 CoA + 8 FAD in the cytosol. Fatty acid oxidation (octadecanoate), no gene assigned.
- H2O + 1,2-dioctadecanoyl-sn-glycerol 3-phosphate <=> 1-octadecanoyl-sn-glycerol 3-phosphate + 2 H+ + ocdca in the cytosol. Phospholipase A2 (phosphatidate, n-C18:0) (periplasm) (EC 3.1.1.4), no gene assigned.
- H2O + 1-octadecanoyl-sn-glycerol 3-phosphate <=> H+ + Glycerol-3-phosphate + ocdca in the cytosol. Lysophospholipase L1 (2-acylglycerophosphotidate, n-C18:0) (periplasm) (EC 3.1.1.5), no gene assigned.
- Glycerol-3-phosphate + CDP-1,2-ditetradecanoylglycerol <=> CMP + Phosphatidylglycerophosphate ditetradecanoyl in the cytosol. Phosphatidylglycerol synthase (n-C14:0) (EC 2.7.8.5), no gene assigned.
- Glycerol-3-phosphate + Myristoyl-ACP <=> ACP + 1-tetradecanoyl-sn-glycerol 3-phosphate in the cytosol. glycerol-3-phosphate acyltransferase (C14:0) (EC 2.3.1.15), no gene assigned.
- 1-tetradecanoyl-sn-glycerol 3-phosphate + H+ + Myristoyl-ACP <=> 1,2-ditetradecanoyl-sn-glycerol 3-phosphate + ACP in the cytosol. 1-tetradecanoyl-sn-glycerol 3-phosphate O-acyltransferase (n-C14:0) (EC 2.3.1.51), no gene assigned.
- CDP-1,2-ditetradecanoylglycerol + H2O <=> 1,2-ditetradecanoyl-sn-glycerol 3-phosphate + CMP + H+ in the cytosol. CDP-Diacylglycerol pyrophostatase (n-C14:0) (EC 3.6.1.26), no gene assigned.
- ATP + 1,2-Diacyl-sn-glycerol ditetradecanoyl <=> ADP + 1,2-ditetradecanoyl-sn-glycerol 3-phosphate in the cytosol. diacylglycerol kinase (n-C14:0) (EC 2.7.1.107), no gene assigned.
- H+ + Glycerol-3-phosphate + Palmitoyl-CoA <=> CoA + 1-hexadecanoyl-sn-glycerol 3-phosphate in the cytosol. Glycerol-3-Phosphate: Acyl-Coa Acyltransferase (16:0) (EC 2.3.1.15), no gene assigned.
- Undecaprenyl-diphospho-N-acetylmuramoyl-(N-acetylglucosamine)-L-alanyl-gamma-D-glutamyl-L-lysyl-D-alanyl-D-alanine + Undecaprenyl-diphospho-N-acetylmuramoyl--N-acetylglucosamine-L-ala-D-glu-meso-2-6-diaminopimeloyl-D-ala-D-ala + 4 ATP + H2O => generic peptidoglycan (mass) + Bactoprenyl diphosphate + 0.5 D-Alanine + 4 ADP + 4 Phosphate in the cytosol. Peptidoglycan synthesis, no gene assigned.
- 0.05 Teichoic acid + 1.5 generic peptidoglycan (mass) => Cell Wall polymer in the cytosol. Gram positive cell wall biosynthesis, no gene assigned.
- Fenchyl alcohol + NADP + H+ <=> (R)-(+)-Citronellal + NADPH in the cytosol. alcohol dehydrogenase [NAD(P)+] (EC 1.1.1.71), no gene assigned.
- H2O + NAD + (R)-(+)-Citronellal <=> Decanoate + NADH in the cytosol. Aldehyde Dehydrogenase [Nad(P)+] (EC 1.2.1.5), no gene assigned.
- UDP-glucose + 1,2-Diacyl-sn-glycerol dihexadecanoyl <=> UDP + Monoglucosyl-1,2 dipalmitoylglycerol in the cytosol. palmitoyl-UDP-glucosyltransferase (monoglucosyl), no gene assigned.
- UDP-glucose + Monoglucosyl-1,2 dipalmitoylglycerol <=> UDP + Diglucosyl-1,2 dipalmitoylglycerol in the cytosol. palmitoyl-UDP-glucosyltransferase (diglucosyl), no gene assigned.
- 0.5 CTP + 0.5 UTP + 2 ATP + 0.5 GTP + H2O => RNA transcription + 2 ADP + 2 Phosphate + PPi in the cytosol. RNA transcription, no gene assigned.
- 0.005 Na+ + 0.005 BIOT + 0.005 PAN + 0.005 Pyridoxol + 0.005 Folate + 0.005 Nicotinamide + 0.005 ABEE + 0.005 Riboflavin + 0.005 Thiamin + 0.005 Co2+ + 0.005 Mn2+ + 0.005 Mg + 0.005 Ca2+ + 0.005 Fe2+ + 0.005 K+ + 0.005 Cl- + 0.005 Acetyl-CoA + 0.0005 CoA + 0.0005 FAD + 0.005 NAD + 0.005 NADH + 0.005 NADP + 0.005 NADPH + 0.005 ATP + 0.005 ADP + 0.5 Phosphate + 0.005 PPi + 0.005 GTP + 0.005 GDP => Cofactor Pool in the cytosol. Cofactor Pool, no gene assigned.
- N-Acetyl-beta-D-mannosaminyl-1,4-N-acetyl-D- glucosaminyldiphosphoundecaprenol + CDPglycerol => CMP + Teichoic acid in the cytosol. Teichoic acid biosynthesis, no gene assigned.
- dATP + 0.5 dCTP + TTP + 0.5 dGTP + 4 ATP + H2O => DNA replication + 4 ADP + 4 Phosphate + PPi in the cytosol. DNA replication, no gene assigned.
- 1,2-Diacyl-sn-glycerol ditetradecanoyl + UDP-glucose <=> UDP + Monoglucosyl-1,2 dimyristoylglycerol in the cytosol. myristoyl-UDP-glucosyltransferase (monoglucosyl), no gene assigned.
- UDP-glucose + Monoglucosyl-1,2 dimyristoylglycerol <=> UDP + Diglucosyl-1,2 dimyristoylglycerol in the cytosol. myristoyl-UDP-glucosyltransferase (diglucosyl), no gene assigned.
- H2O + Decanoyl-CoA => CoA + H+ + Decanoate in the cytosol. Decanoyl-Coa Hydrolase (EC 3.1.2.2), no gene assigned.
- H2O [extracellular] + ATP [cytosol] + 2 K+ [extracellular] + 3 Na+ [extracellular] <=> ADP [cytosol] + Phosphate [cytosol] + H+ [cytosol] + 2 K+ [cytosol] + 3 Na+ [cytosol]. Sodium Pump (EC 3.6.3.9, 7.2.2.l), no gene assigned.
- 4 Cytochrome c2+ + O2 + 4 H+ <=> 4 Cytochrome c3+ + 2 H2O in the cytosol. Cytochrome C Oxidase (EC 1.7.2.1, 1.9.3.1), encoded by bpf:BpOF4_00910 or bha:BH2613 or bkw:BkAM31D_15505 or dex:HWD60_17585.
- H2O + Nitrite + 2 Cytochrome c3+ <=> Nitrate + 3 H+ + 2 Cytochrome c2+ in the cytosol. Nitrite:(acceptor) oxidoreductase (EC 1.7.99.4), encoded by sale:EPH95_11500.
- 3 O2 + 12 H+ + 4 Cytochrome c2+ <=> 6 H2O + 4 Cytochrome c3+ in the cytosol. Ferrocytochrome C Oxygen Oxidoreductase, no gene assigned.
- Holo-[carboxylase] + ATP + H2CO3 <=> Carboxybiotin-carboxyl-carrier protein + ADP + Phosphate + H+ in the cytosol. biotin carboxylase (EC 6.3.4.14), encoded by agn:AFK25_01015 or bpf:BpOF4_01540.
- Acetyl-CoA + Carboxybiotin-carboxyl-carrier protein <=> Malonyl-CoA + Holo-[carboxylase] in the cytosol. Acetyl-Coa Carboxylase (Biotin-Dependent) (EC 6.4.1.2), encoded by bpf:BpOF4_03395 or bha:BH3165.
- 14 NADPH + Acetyl-CoA + 20 H+ + 7 Malonyl-CoA => 6 H2O + 14 NADP + 8 CoA + 7 CO2 + Palmitate in the cytosol. B-Ketoacyl Synthetase (Palmitate, N-C16:0), no gene assigned.
- 2 Phosphatidylglycerol dioctadecanoyl <=> cardiolipin tetraoctadecanoyl + Glycerol in the cytosol. cardiolipin synthase (periplasmic, n-C18:0), no gene assigned.
- cardiolipin tetraoctadecanoyl + H2O <=> 1,2-dioctadecanoyl-sn-glycerol 3-phosphate + Phosphatidylglycerol dioctadecanoyl in the cytosol. cardiolipin hydrolase (periplasm, n-C18:0), no gene assigned.
- alpha-terpinyl cation <=> (-)-beta-Phellandrene + H+ in the cytosol. RXN-11287, no gene assigned.
- neryl cation <=> alpha-terpinyl cation + H2 in the cytosol. RXN-11281, no gene assigned.
- Isopentenyldiphosphate + DMAPP + H2 <=> PPi + 4 H+ + neryl diphosphate in the cytosol. RXN-11289, no gene assigned.
- neryl diphosphate + 3 H+ <=> neryl cation + PPi in the cytosol. RXN-11280, no gene assigned.

Genes: pri:PRIO_4346, mthr:MSTHT_0740, rbe:RBE_0973, mhaz:BHR79_03895, nsa:Nitsa_1620, mmh:Mmah_1021, caby:Cabys_1654, tjr:TherJR_1765, mls:MSLAZ_1145, mzi:HWN40_09105, din:Selin_0942, bif:N288_19860, cpaf:C6V80_04745, gba:J421_2715, mhor:MSHOH_2111, nap:C3L23_05350, wsu:WS0414, wsu:WS0344, ren:EF513_01335, pxv:FXF36_07865, sphn:BV902_20090, ctyk:CTK_C12920, bkw:BkAM31D_06005, pmob:HG718_01310, gur:Gura_3828, bob:GN304_01215, ali:AZOLI_0769, bkw:BkAM31D_21425, ble:BleG1_3777, bcl:ABC3295, cpo:COPRO5265_1143, bon:A361_08360, bcq:BCQ_2919, bpf:BpOF4_15310, vni:VIBNI_B1446, cfm:BJL90_03590, apak:AP3564_18715, bkw:BkAM31D_00930, bkw:BkAM31D_14015, bsy:I653_12385, vac:E4Z98_09110, bhk:B4U37_17825, clb:Clo1100_3569, bkw:BkAM31D_17480, bcy:Bcer98_3449, ocb:CV093_18635, bmeg:BG04_5590, bco:Bcell_3667, bpf:BpOF4_00910, bha:BH2613, bkw:BkAM31D_15505, dex:HWD60_17585, bpf:BpOF4_15585, bkw:BkAM31D_17495, tai:Taci_0750, cni:Calni_0967, bpf:BpOF4_01810, bpf:BpOF4_10865, vha:VIBHAR_06170, sks:FCN78_13890, mad:HP15_p187g91, scot:HBA18_16695, pdg:BCM40_00940, bhk:B4U37_20800, meku:HUW50_05290, axn:AX27061_1726, rhj:HZY79_12550, afa:UZ73_07045, hcv:FTV88_1153, bkw:BkAM31D_22720, baco:OXB_0094, pbk:Back11_63570, bkw:BkAM31D_17550, thy:A3L12_02980, mib:UY43_C0001G0679, bkw:BkAM31D_19965, bon:A361_02840, bkw:BkAM31D_19200, bco:Bcell_1240, vei:Veis_0353, lagg:B0E33_10030, bcir:C2I06_11890, bkw:BkAM31D_10850, oih:OB2949, now:GBF35_11770, pib:BBD41_12565, lpk:LACPI_0678, mfol:DXT68_14260, bpf:BpOF4_11830, fph:Fphi_1863, aqt:FN924_09445, bpf:BpOF4_10555, bpf:BpOF4_01420, phm:PSMK_10410, bpf:BpOF4_01415, cbt:CLH_1257, aalg:AREALGSMS7_04003, bon:A361_16605, bpf:BpOF4_03025, bkw:BkAM31D_18285, bha:BH2761, bkw:BkAM31D_02710, rsa:RSal33209_0845, bha:BH1306, hda:BB347_06100, rue:DT065_05675, vil:CFK37_17565, meku:HUW50_14730, meku:HUW50_15310, bmur:ABE28_013555, bpf:BpOF4_10520, grc:GI584_08315, gse:GT50_16490, taj:C1A40_05145, agn:AFK25_01015, bpf:BpOF4_01540, bic:LMTR13_09660, pbor:BSF38_00473, amd:AMED_6780, sfq:C7J90_09690, srw:TUE45_07145, bpf:BpOF4_03430, kst:KSMBR1_2007, bkw:BkAM31D_13790, pri:PRIO_2916, bip:Bint_1164, mbas:ALGA_2624, dal:Dalk_2742, cbo:CBO0656, ret:RHE_CH00460, hyf:DTO96_101282, bkw:BkAM31D_13870, bpf:BpOF4_20154, bko:CKF48_03020, bha:BH3271, pfla:Pflav_073950, bpf:BpOF4_08340, bha:BH3582, pmx:PERMA_0517, vct:JV59_32675, bkw:BkAM31D_20425, hte:Hydth_1741, bhk:B4U37_02050, bkw:BkAM31D_12270, bpf:BpOF4_16930, bay:RBAM_030600, sale:EPH95_11500, geb:GM18_3920, bthv:CQJ30_02935, bpf:BpOF4_01080, bkw:BkAM31D_15660, ccb:Clocel_3198, hor:Hore_23200, bcir:C2I06_14155, meku:HUW50_21415, bon:A361_02845, bpf:BpOF4_14760, bhk:B4U37_11865, psf:PSE_3210, bpf:BpOF4_11680, bxi:BK049_14865, bpf:BpOF4_03395, bha:BH3165, bpf:BpOF4_01065, grc:GI584_10235, bpf:BpOF4_01425, dfs:HGD76_03640, mbas:ALGA_0544, emx:FKV68_00190, noh:G5V57_16060